One subsystem of S1SBMLmodel (MolecularBioinformatics/NAD-GSMM), a genome-scale metabolic model of Homo sapiens: 5 reactions and 14 genes.

1. ALATA L L-Alanine + 2-Oxoglutarate --> Pyruvate + L-Glutamate, EC 2.6.1.2
   2-Oxoglutarate + L-Alanine ⇌ L-Glutamate + Pyruvate  (unknownCompartment1)
   Genes: GPT

2. NDPK1 ATP + GDP --> ADP + GTP, EC 2.7.4.6
   ATP + GDP ⇌ ADP + GTP  (unknownCompartment1)
   Genes: NME1-NME2 or NME3 or NME6 or NME7 or CMPK1 or AK1 or AK4 or AK5 or AK7 or AK8 or AK9

3. FUM Fumarate + H2O --> (S)-Malate, EC 4.2.1.2
   Fumarate + H2O ⇌ (S)-Malate  (unknownCompartment1)
   Genes: FH

4. ME2 (S)-Malate + NADP+ --> Pyruvate + CO2 + NADPH + H+, EC 1.1.1.40
   (S)-Malate + NADP → CO2 + NADPH + Pyruvate  (unknownCompartment1)
   Genes: ME1

5. ADK1 ATP + AMP --> 2 ADP, EC 2.7.4.3
   AMP + ATP ⇌ 2 ADP  (unknownCompartment1)
   Genes: AK1

Subsystem: Cytosolic misc